['5,6,7,8-Tetrahydrobiopterin exchange'] in an organism or community that the file does not name
Subsystem of Empty model structure (CompBtBs/COBRAxy), a genome-scale metabolic model of an organism or community that the file does not name. It holds 1 reaction.

Boundary reactions, extracellular, enters the system: tetrahydrobiopterinx.